Amino sugar and nucleotide sugar metabolism in Gardnerella vaginalis
Subsystem of 2702.497 (emmamglass/bacterialvaginosis_interactions), a genome-scale metabolic model of Gardnerella vaginalis. It holds 7 reactions and 4 genes.
The model file names no subsystems; reactions are grouped by the subsystem or pathway that their identifiers have in BiGG, VMH, KEGG or MetaCyc, so a group may be only a fragment of its pathway.
Identifiers like rim:ROI_35740 are KEGG genes, often of other species, which seem to stand in for this genome's matching genes.

- Chitobiose + H2O <-> 2 N-Acetyl-beta-D-glucosamine in the cytosol. chitobiose N-acetylglucosaminohydrolase (EC 3.2.1.52), encoded by rim:ROI_35740.
- UDP-N-acetylglucosamine + Phosphoenolpyruvate -> UDP-N-acetylglucosamine enolpyruvate + Phosphate in the cytosol. Phosphoenolpyruvate:Udp-N-Acetyl-D-Glucosamine 1-Carboxyvinyl-Transferase (EC 2.5.1.7), encoded by gva:HMPREF0424_0206 or bcv:Bcav_3260.
- NADP + UDP-MurNAc <-> NADPH + H+ + UDP-N-acetylglucosamine enolpyruvate in the cytosol. UDP-N-acetylmuramate:NADP+ oxidoreductase (EC 1.1.1.158, 1.3.1.98), no gene assigned.
- D-Glucosamine phosphate <-> D-Glucosamine1-phosphate in the cytosol. Phosphoglucosamine Mutase (EC 5.4.2.10), encoded by gva:HMPREF0424_1148.
- N-Acetyl-D-glucosamine <-> N-Acetyl-D-mannosamine in the cytosol. N-Acetyl-D-Glucosamine 2-Epimerase (EC 2.7.1.59, 5.1.3.8), no gene assigned.
- UDP + N-Acetyl-D-mannosamine <-> H2O + UDP-N-acetyl-D-mannosamine in the cytosol. N-Acetyl-D-Mannosamine N-Acetylmannosaminohydrolase (EC 3.2.1.-, 5.1.3.14), no gene assigned.
- N-Acetylmuramate + Protein N-pros-phosphohistidine <-> MurNAc 6-phosphate + Protein histidine in the cytosol. Protein-N(pai)-phosphohistidine:sugar N(pai)-phosphotransferase (EC 2.7.1.69), no gene assigned.

Genes: rim:ROI_35740, gva:HMPREF0424_0206, bcv:Bcav_3260, gva:HMPREF0424_1148